Carbon metabolism - Teredinibacter turnerae
KEGG pathway ttu01200
Organism: Teredinibacter turnerae (Prokaryotes > Bacteria > other Gammaproteobacteria > Teredinibacter)
Genes are placed on KEGG's reference pathway by orthology. The organism may not use every step.
Class: Pathway map

Carbon metabolism is the most basic aspect of life. This map presents an overall view of central carbon metabolism, where the number of carbons is shown for each compound denoted by a circle, excluding a cofactor (CoA, CoM, THF, or THMPT) that is replaced by an asterisk. The map contains carbon utilization pathways of glycolysis (map00010), pentose phosphate pathway (map00030), and citrate cycle (map00020), and six known carbon fixation pathways (map00710 and map00720) as well as some pathways of methane metabolism (map00680). The six carbon fixation pathways are: (1) reductive pentose phosphate cycle (Calvin cycle) in plants and cyanobacteria that perform oxygenic photosynthesis, (2) reductive citrate cycle in photosynthetic green sulfur bacteria and some chemolithoautotrophs, (3) 3-hydroxypropionate bi-cycle in photosynthetic green nonsulfur bacteria, two variants of 4-hydroxybutyrate pathways in Crenarchaeota called (4) hydroxypropionate-hydroxybutyrate cycle and (5) dicarboxylate-hydroxybutyrate cycle, and (6) reductive acetyl-CoA pathway in methanogenic bacteria.

Glycolysis (Embden-Meyerhof pathway), glucose => pyruvate (module M00001, complete in this genome)
1) alpha-D-Glucose => alpha-D-Glucose 6-phosphate. ATP + alpha-D-Glucose <=> ADP + alpha-D-Glucose 6-phosphate (R01786, EC 2.7.1.2). Catalysed by glucokinase: glk (TERTU_2931).
2) alpha-D-Glucose 6-phosphate <=> D-Fructose 6-phosphate (R13199, EC 5.3.1.9). Catalysed by glucose-6-phosphate isomerase: pgi (TERTU_0957).
3) D-Fructose 6-phosphate => D-Fructose 1,6-bisphosphate. ATP + D-Fructose 6-phosphate <=> ADP + D-Fructose 1,6-bisphosphate (R00756, EC 2.7.1.11). Catalysed by 6-phosphofructokinase 1: pfkA (TERTU_0635).
4) D-Fructose 1,6-bisphosphate <=> Glycerone phosphate + D-Glyceraldehyde 3-phosphate (R01068, EC 4.1.2.13). Catalysed by fructose-bisphosphate aldolase, class II: fbaA (TERTU_0959).
5) Glycerone phosphate <=> D-Glyceraldehyde 3-phosphate. D-Glyceraldehyde 3-phosphate <=> Glycerone phosphate (R01015, EC 5.3.1.1). Catalysed by triosephosphate isomerase (TIM): tpiA (TERTU_3261).
6) D-Glyceraldehyde 3-phosphate <=> 3-Phospho-D-glyceroyl phosphate. D-Glyceraldehyde 3-phosphate + Orthophosphate + NAD+ <=> 3-Phospho-D-glyceroyl phosphate + NADH + H+ (R01061, EC 1.2.1.12). Catalysed by glyceraldehyde 3-phosphate dehydrogenase (phosphorylating): gap (TERTU_2710).
7) 3-Phospho-D-glyceroyl phosphate <=> 3-Phospho-D-glycerate. ATP + 3-Phospho-D-glycerate <=> ADP + 3-Phospho-D-glyceroyl phosphate (R01512, EC 2.7.2.3). Catalysed by phosphoglycerate kinase: pgk (TERTU_3969).
8) 3-Phospho-D-glycerate <=> 2-Phospho-D-glycerate. 2-Phospho-D-glycerate <=> 3-Phospho-D-glycerate (R01518, EC 5.4.2.11). Catalysed by 2,3-bisphosphoglycerate-dependent phosphoglycerate mutase: gpmA (TERTU_4427).
9) 2-Phospho-D-glycerate <=> Phosphoenolpyruvate. 2-Phospho-D-glycerate <=> Phosphoenolpyruvate + H2O (R00658, EC 4.2.1.11). Catalysed by enolase 1/2/3: eno (TERTU_2849).
10) Phosphoenolpyruvate => Pyruvate. ATP + Pyruvate <=> ADP + Phosphoenolpyruvate (R00200, EC 2.7.1.40). Catalysed by pyruvate kinase: TERTU_1841, pyk (TERTU_2784).

Citrate cycle (TCA cycle, Krebs cycle) (module M00009, complete in this genome)
1) Acetyl-CoA + Oxaloacetate <=> Citrate. Citrate + CoA <=> Acetyl-CoA + H2O + Oxaloacetate (R00351, EC 2.3.3.1). Catalysed by citrate synthase: gltA (TERTU_2529).
2) Citrate => Isocitrate. Citrate <=> cis-Aconitate + H2O (R01325, EC 4.2.1.3). Catalysed by aconitate hydratase: acnA (TERTU_3094); aconitate hydratase 2 / 2-methylisocitrate dehydratase: acnB (TERTU_1899). Then: Isocitrate <=> cis-Aconitate + H2O (R01900, EC 4.2.1.3). Catalysed by aconitate hydratase: acnA; aconitate hydratase 2 / 2-methylisocitrate dehydratase: acnB. Alternatively: Citrate <=> Isocitrate (R01324, EC 4.2.1.3). Catalysed by aconitate hydratase: acnA; aconitate hydratase 2 / 2-methylisocitrate dehydratase: acnB.
3) Isocitrate => 2-Oxoglutarate. Isocitrate + NADP+ <=> Oxalosuccinate + NADPH + H+ (R01899, EC 1.1.1.42). Catalysed by isocitrate dehydrogenase: TERTU_1960. Then: Oxalosuccinate <=> 2-Oxoglutarate + CO2 (R00268, EC 1.1.1.42). Catalysed by isocitrate dehydrogenase: TERTU_1960. Alternatively: Isocitrate + NADP+ <=> 2-Oxoglutarate + CO2 + NADPH + H+ (R00267, EC 1.1.1.42). Catalysed by isocitrate dehydrogenase: TERTU_1960.
4) 2-Oxoglutarate + Enzyme N6-(lipoyl)lysine => [Dihydrolipoyllysine-residue succinyltransferase] S-succinyldihydrolipoyllysine. 2-Oxoglutarate + Thiamin diphosphate <=> 3-Carboxy-1-hydroxypropyl-ThPP + CO2 (R00621, EC 1.2.4.2). Catalysed by 2-oxoglutarate dehydrogenase E1 component: sucA (TERTU_2522). Then: 3-Carboxy-1-hydroxypropyl-ThPP + Enzyme N6-(lipoyl)lysine <=> [Dihydrolipoyllysine-residue succinyltransferase] S-succinyldihydrolipoyllysine + Thiamin diphosphate (R03316, EC 1.2.4.2). Catalysed by 2-oxoglutarate dehydrogenase E1 component: sucA. Alternatively: 2-Oxoglutarate + Enzyme N6-(lipoyl)lysine <=> [Dihydrolipoyllysine-residue succinyltransferase] S-succinyldihydrolipoyllysine + CO2 (R01700, EC 1.2.4.2). Catalysed by 2-oxoglutarate dehydrogenase E1 component: sucA.
5) [Dihydrolipoyllysine-residue succinyltransferase] S-succinyldihydrolipoyllysine => Succinyl-CoA + Enzyme N6-(dihydrolipoyl)lysine. Succinyl-CoA + Enzyme N6-(dihydrolipoyl)lysine <=> CoA + [Dihydrolipoyllysine-residue succinyltransferase] S-succinyldihydrolipoyllysine (R02570, EC 2.3.1.61). Catalysed by 2-oxoglutarate dehydrogenase E2 component (dihydrolipoamide succinyltransferase): sucB (TERTU_2521).
6) Enzyme N6-(dihydrolipoyl)lysine => Enzyme N6-(lipoyl)lysine. Enzyme N6-(dihydrolipoyl)lysine + NAD+ <=> Enzyme N6-(lipoyl)lysine + NADH + H+ (R07618, EC 1.8.1.4). Catalysed by dihydrolipoyl dehydrogenase: lpdA (TERTU_2520).
7) Succinyl-CoA <=> Succinate. ATP + Succinate + CoA <=> ADP + Orthophosphate + Succinyl-CoA (R00405, EC 6.2.1.5). Catalysed by succinyl-CoA synthetase alpha subunit: TERTU_2518; succinyl-CoA synthetase beta subunit: TERTU_2519.
8) Succinate <=> Fumarate. Quinone + Succinate <=> Hydroquinone + Fumarate (R02164, EC 1.3.5.1). Catalysed by succinate dehydrogenase flavoprotein subunit: sdhA (TERTU_2524); succinate dehydrogenase iron-sulfur subunit: TERTU_2523; succinate dehydrogenase cytochrome b subunit: sdhC (TERTU_2526); succinate dehydrogenase membrane anchor subunit: sdhD (TERTU_2525).
9) Fumarate <=> (S)-Malate. (S)-Malate <=> Fumarate + H2O (R01082, EC 4.2.1.2). Catalysed by fumarate hydratase, class I: TERTU_3017; fumarate hydratase, class II: TERTU_3095.
10) (S)-Malate <=> Oxaloacetate. (S)-Malate + NAD+ <=> Oxaloacetate + NADH + H+ (R00342, EC 1.1.1.37). Catalysed by malate dehydrogenase: TERTU_1732.

Pentose phosphate pathway, non-oxidative phase, fructose-6P => ribose-5P (module M00007, complete in this genome)
1) D-Fructose 6-phosphate + D-Glyceraldehyde 3-phosphate <=> D-Erythrose 4-phosphate + D-Xylulose 5-phosphate (R01067, EC 2.2.1.1). Catalysed by transketolase: tkt (TERTU_3970).
2) D-Erythrose 4-phosphate + D-Fructose 6-phosphate <=> Sedoheptulose 7-phosphate + D-Glyceraldehyde 3-phosphate. Sedoheptulose 7-phosphate + D-Glyceraldehyde 3-phosphate <=> D-Erythrose 4-phosphate + D-Fructose 6-phosphate (R08575, EC 2.2.1.2). Catalysed by transaldolase: tal (TERTU_2586).
3) Sedoheptulose 7-phosphate + D-Glyceraldehyde 3-phosphate <=> D-Ribose 5-phosphate + D-Xylulose 5-phosphate (R01641, EC 2.2.1.1). Catalysed by transketolase: tkt.
4) D-Xylulose 5-phosphate <=> D-Ribulose 5-phosphate. D-Ribulose 5-phosphate <=> D-Xylulose 5-phosphate (R01529, EC 5.1.3.1). Catalysed by ribulose-phosphate 3-epimerase: rpe (TERTU_3138).
5) D-Ribulose 5-phosphate <=> D-Ribose 5-phosphate. D-Ribose 5-phosphate <=> D-Ribulose 5-phosphate (R01056, EC 5.3.1.6). Catalysed by ribose 5-phosphate isomerase A: rpiA (TERTU_0392).

Glyoxylate cycle (module M00012, complete in this genome)
1) Acetyl-CoA + Oxaloacetate <=> Citrate. Reaction R00351 (gltA), as in step 1 of module M00009.
2) Citrate => cis-Aconitate. Reaction R01325 (acnA, acnB), as in step 2 of module M00009.
3) cis-Aconitate => Isocitrate. Reaction R01900 (acnA, acnB), as in step 2 of module M00009.
4) Isocitrate => Glyoxylate. Isocitrate <=> Succinate + Glyoxylate (R00479, EC 4.1.3.1). Catalysed by isocitrate/methylisocitrate lyase: TERTU_0340.
5) Acetyl-CoA + Glyoxylate <=> (S)-Malate. (S)-Malate + CoA <=> Acetyl-CoA + H2O + Glyoxylate (R00472, EC 2.3.3.9). Catalysed by malate synthase: TERTU_0339.
6) (S)-Malate <=> Oxaloacetate. Reaction R00342 (TERTU_1732), as in step 10 of module M00009.

Glycine cleavage system (module M00621, complete in this genome)
1) Glycine + Lipoylprotein <=> [Protein]-S8-aminomethyldihydrolipoyllysine + CO2 (R03425, EC 1.4.4.2). Catalysed by glycine cleavage system P protein (glycine dehydrogenase): gcvP (TERTU_0724).
2) [Protein]-S8-aminomethyldihydrolipoyllysine + Tetrahydrofolate <=> Dihydrolipoylprotein + 5,10-Methylenetetrahydrofolate + Ammonia (R04125, EC 2.1.2.10). Catalysed by glycine cleavage system T protein (aminomethyltransferase): gcvT (TERTU_0356).
3) Dihydrolipoylprotein => Lipoylprotein. Dihydrolipoylprotein + NAD+ <=> Lipoylprotein + NADH + H+ (R03815, EC 1.8.1.4). Catalysed by dihydrolipoyl dehydrogenase: lpdA.
4) From the substrate of step 2: Glycine + Tetrahydrofolate => Ammonia + 5,10-Methylenetetrahydrofolate. Glycine + Tetrahydrofolate + NAD+ <=> 5,10-Methylenetetrahydrofolate + Ammonia + CO2 + NADH + H+ (R01221, EC 1.4.1.27). Catalysed by glycine cleavage system P protein (glycine dehydrogenase): gcvP; dihydrolipoyl dehydrogenase: lpdA; glycine cleavage system T protein (aminomethyltransferase): gcvT; glycine cleavage system H protein: gcvH (TERTU_0357).

Serine biosynthesis, glycerate-3P => serine (module M00020, complete in this genome)
1) 3-Phospho-D-glycerate => 3-Phosphonooxypyruvate. 3-Phospho-D-glycerate + NAD+ <=> 3-Phosphonooxypyruvate + NADH + H+ (R01513, EC 1.1.1.95). Catalysed by D-3-phosphoglycerate dehydrogenase / 2-oxoglutarate reductase: TERTU_0393, TERTU_2749.
2) 3-Phosphonooxypyruvate => O-Phospho-L-serine. O-Phospho-L-serine + 2-Oxoglutarate <=> 3-Phosphonooxypyruvate + L-Glutamate (R04173, EC 2.6.1.52). Catalysed by phosphoserine aminotransferase: TERTU_2751.
3) O-Phospho-L-serine => L-Serine. O-Phospho-L-serine + H2O <=> L-Serine + Orthophosphate (R00582, EC 3.1.3.3). Catalysed by phosphoserine phosphatase: TERTU_0663; phosphoserine / homoserine phosphotransferase: thrH (TERTU_1745).

Pyruvate oxidation, pyruvate => acetyl-CoA (module M00307, complete in this genome)
1) Pyruvate + Thiamin diphosphate => 2-(alpha-Hydroxyethyl)thiamine diphosphate. Pyruvate + Thiamin diphosphate <=> 2-(alpha-Hydroxyethyl)thiamine diphosphate + CO2 (R00014, EC 1.2.4.1). Catalysed by pyruvate dehydrogenase E1 component: aceE (TERTU_1029).
2) 2-(alpha-Hydroxyethyl)thiamine diphosphate + Enzyme N6-(lipoyl)lysine <=> [Dihydrolipoyllysine-residue acetyltransferase] S-acetyldihydrolipoyllysine + Thiamin diphosphate (R03270, EC 1.2.4.1). Catalysed by pyruvate dehydrogenase E1 component: aceE.
3) [Dihydrolipoyllysine-residue acetyltransferase] S-acetyldihydrolipoyllysine => Acetyl-CoA + Enzyme N6-(dihydrolipoyl)lysine. Acetyl-CoA + Enzyme N6-(dihydrolipoyl)lysine <=> CoA + [Dihydrolipoyllysine-residue acetyltransferase] S-acetyldihydrolipoyllysine (R02569, EC 2.3.1.12). Catalysed by pyruvate dehydrogenase E2 component (dihydrolipoyllysine-residue acetyltransferase): aceF (TERTU_1030).
Alternative to steps 1-3: Pyruvate => Acetyl-CoA. Pyruvate + CoA + NAD+ <=> Acetyl-CoA + CO2 + NADH + H+ (R00209, EC 1.2.1.104). Catalysed by pyruvate dehydrogenase E1 component: aceE; dihydrolipoyl dehydrogenase: lpdA; pyruvate dehydrogenase E2 component (dihydrolipoyllysine-residue acetyltransferase): aceF. Alternatively: 2 Reduced ferredoxin + Acetyl-CoA + CO2 + 2 H+ <=> 2 Oxidized ferredoxin + Pyruvate + CoA (R01196, EC 1.2.7.1). Catalysed by pyruvate-ferredoxin/flavodoxin oxidoreductase: nifJ (TERTU_3494). Alternatively: Pyruvate + CoA + Oxidized flavodoxin <=> Acetyl-CoA + CO2 + Reduced flavodoxin (R10866, EC 1.2.8.1). Catalysed by pyruvate-ferredoxin/flavodoxin oxidoreductase: nifJ.
4) Enzyme N6-(dihydrolipoyl)lysine => Enzyme N6-(lipoyl)lysine. Reaction R07618 (lpdA), as in step 6 of module M00009.

Cysteine biosynthesis, serine => cysteine (module M00021, complete in this genome)
1) L-Serine => O-Acetyl-L-serine. L-Serine + Acetyl-CoA <=> O-Acetyl-L-serine + CoA (R00586, EC 2.3.1.30). Catalysed by serine O-acetyltransferase: TERTU_0669, nifP (TERTU_1591), TERTU_3907.
2) O-Acetyl-L-serine + Hydrogen sulfide => L-Cysteine. O-Acetyl-L-serine + Hydrogen sulfide <=> L-Cysteine + Acetate (R00897, EC 2.5.1.47). Catalysed by cysteine synthase: TERTU_3906, cysK (TERTU_4014).

Phosphate acetyltransferase-acetate kinase pathway, acetyl-CoA => acetate (module M00579, complete in this genome)
1) Acetyl-CoA <=> Acetyl phosphate. Acetyl-CoA + Orthophosphate <=> CoA + Acetyl phosphate (R00230, EC 2.3.1.8). Catalysed by phosphate acetyltransferase: TERTU_2846.
2) Acetyl phosphate <=> Acetate. ATP + Acetate <=> ADP + Acetyl phosphate (R00315, EC 2.7.2.1). Catalysed by acetate kinase: ackA (TERTU_2847).

Reductive pentose phosphate cycle (Calvin cycle) (module M00165, partly present)
1) CO2 + D-Ribulose 1,5-bisphosphate => 3-Phospho-D-glycerate. Reaction R00024. No gene is listed for this step.
2) 3-Phospho-D-glycerate <=> 3-Phospho-D-glyceroyl phosphate. Reaction R01512 (pgk), as in step 7 of module M00001.
3) 3-Phospho-D-glyceroyl phosphate <=> D-Glyceraldehyde 3-phosphate. Reaction R01061 (gap), as in step 6 of module M00001.
4) D-Glyceraldehyde 3-phosphate <=> Glycerone phosphate. Reaction R01015 (tpiA), as in step 5 of module M00001.
5) D-Glyceraldehyde 3-phosphate + Glycerone phosphate <=> D-Fructose 1,6-bisphosphate. Reaction R01068 (fbaA), as in step 4 of module M00001.
6) D-Fructose 1,6-bisphosphate => D-Fructose 6-phosphate. D-Fructose 1,6-bisphosphate + H2O <=> D-Fructose 6-phosphate + Orthophosphate (R00762, EC 3.1.3.11). Catalysed by fructose-1,6-bisphosphatase I: fbp (TERTU_2731).
7) D-Fructose 6-phosphate + D-Glyceraldehyde 3-phosphate <=> D-Erythrose 4-phosphate + D-Xylulose 5-phosphate. Reaction R01067 (tkt), as in step 1 of module M00007.
8) D-Erythrose 4-phosphate + Glycerone phosphate => Sedoheptulose 1,7-bisphosphate. Sedoheptulose 1,7-bisphosphate <=> Glycerone phosphate + D-Erythrose 4-phosphate (R01829, EC 4.1.2.13). Catalysed by fructose-bisphosphate aldolase, class II: fbaA.
9) From the product of step 7: D-Erythrose 4-phosphate + D-Fructose 6-phosphate <=> Sedoheptulose 7-phosphate + D-Glyceraldehyde 3-phosphate. Reaction R08575 (tal), as in step 2 of module M00007.
10) From the product of step 8: Sedoheptulose 1,7-bisphosphate => Sedoheptulose 7-phosphate. Reaction R01845. No gene is listed for this step.
11) Sedoheptulose 7-phosphate + D-Glyceraldehyde 3-phosphate <=> D-Ribose 5-phosphate + D-Xylulose 5-phosphate. Reaction R01641 (tkt), as in step 3 of module M00007.
12) D-Ribose 5-phosphate <=> D-Ribulose 5-phosphate. Reaction R01056 (rpiA), as in step 5 of module M00007.
13) From the product of step 11: D-Xylulose 5-phosphate <=> D-Ribulose 5-phosphate. Reaction R01529 (rpe), as in step 4 of module M00007.
14) D-Ribulose 5-phosphate => D-Ribulose 1,5-bisphosphate. Reaction R01523. No gene is listed for this step.

Pentose phosphate pathway (Pentose phosphate cycle) (module M00004, partly present)
1) beta-D-Glucose 6-phosphate => D-Glucono-1,5-lactone 6-phosphate. beta-D-Glucose 6-phosphate + NADP+ <=> D-Glucono-1,5-lactone 6-phosphate + NADPH + H+ (R02736, EC 1.1.1.363, 1.1.1.49). Catalysed by glucose-6-phosphate 1-dehydrogenase: zwf (TERTU_2711). Alternatively: beta-D-Glucose 6-phosphate + NAD+ <=> D-Glucono-1,5-lactone 6-phosphate + NADH + H+ (R10907, EC 1.1.1.363). Catalysed by glucose-6-phosphate 1-dehydrogenase: zwf.
2) D-Glucono-1,5-lactone 6-phosphate => 6-Phospho-D-gluconate. Reaction R02035. No gene is listed for this step.
3) 6-Phospho-D-gluconate => D-Ribulose 5-phosphate. 6-Phospho-D-gluconate + NADP+ <=> D-Ribulose 5-phosphate + CO2 + NADPH + H+ (R01528, EC 1.1.1.44). Catalysed by 6-phosphogluconate dehydrogenase: gnd (TERTU_0484). Alternatively: 6-Phospho-D-gluconate + NAD+ <=> D-Ribulose 5-phosphate + CO2 + NADH + H+ (R10221, EC 1.1.1.343). Catalysed by 6-phosphogluconate dehydrogenase: gnd.
4) D-Ribulose 5-phosphate <=> D-Xylulose 5-phosphate. Reaction R01529 (rpe), as in step 4 of module M00007.
5) From the product of step 3: D-Ribulose 5-phosphate <=> D-Ribose 5-phosphate. Reaction R01056 (rpiA), as in step 5 of module M00007.
6) D-Ribose 5-phosphate + D-Xylulose 5-phosphate <=> Sedoheptulose 7-phosphate + D-Glyceraldehyde 3-phosphate. Reaction R01641 (tkt), as in step 3 of module M00007.
7) Sedoheptulose 7-phosphate + D-Glyceraldehyde 3-phosphate <=> D-Erythrose 4-phosphate + D-Fructose 6-phosphate. Reaction R08575 (tal), as in step 2 of module M00007.
8) D-Erythrose 4-phosphate + D-Xylulose 5-phosphate <=> D-Fructose 6-phosphate + D-Glyceraldehyde 3-phosphate. Reaction R01067 (tkt), as in step 1 of module M00007.
9) D-Fructose 6-phosphate <=> alpha-D-Glucose 6-phosphate. Reaction R13199 (pgi), as in step 2 of module M00001.
10) alpha-D-Glucose 6-phosphate <=> beta-D-Glucose 6-phosphate (R02739, EC 5.3.1.9). Catalysed by glucose-6-phosphate isomerase: pgi.

Semi-phosphorylative Entner-Doudoroff pathway, gluconate => glycerate-3P (module M00308, partly present)
1) D-Gluconic acid => 2-Dehydro-3-deoxy-D-gluconate. Reaction R01538. No gene is listed for this step.
2) 2-Dehydro-3-deoxy-D-gluconate => 2-Dehydro-3-deoxy-6-phospho-D-gluconate. ATP + 2-Dehydro-3-deoxy-D-gluconate <=> ADP + 2-Dehydro-3-deoxy-6-phospho-D-gluconate (R01541, EC 2.7.1.45). Catalysed by 2-dehydro-3-deoxygluconokinase: TERTU_0894, TERTU_0897.
3) 2-Dehydro-3-deoxy-6-phospho-D-gluconate <=> D-Glyceraldehyde 3-phosphate + Pyruvate (R05605, EC 4.1.2.14). Catalysed by 2-dehydro-3-deoxyphosphogluconate aldolase / (4S)-4-hydroxy-2-oxoglutarate aldolase: TERTU_0896.
4) D-Glyceraldehyde 3-phosphate <=> 3-Phospho-D-glyceroyl phosphate. Reaction R01061 (gap), as in step 6 of module M00001.
5) 3-Phospho-D-glyceroyl phosphate <=> 3-Phospho-D-glycerate. Reaction R01512 (pgk), as in step 7 of module M00001.

C4-dicarboxylic acid cycle, phosphoenolpyruvate carboxykinase type (module M00170, partly present)
1) Phosphoenolpyruvate => Oxaloacetate. Orthophosphate + Oxaloacetate <=> H2O + Phosphoenolpyruvate + CO2 (R00345, EC 4.1.1.31). Catalysed by phosphoenolpyruvate carboxylase: ppc (TERTU_0565).
2) Oxaloacetate <=> L-Aspartate. Reaction R00355. No gene is listed for this step.
3) L-Aspartate <=> Oxaloacetate. Reaction R00355. No gene is listed for this step.
4) Oxaloacetate => Phosphoenolpyruvate. ATP + Oxaloacetate <=> ADP + Phosphoenolpyruvate + CO2 (R00341, EC 4.1.1.49). Catalysed by phosphoenolpyruvate carboxykinase (ATP): pckA (TERTU_1174).

Further reactions
Acetyl-CoA => Malonyl-CoA. ATP + Acetyl-CoA + HCO3- <=> ADP + Orthophosphate + Malonyl-CoA (R00742, EC 6.4.1.2). Catalysed by acetyl-CoA carboxylase, biotin carboxylase subunit: accC (TERTU_3080); acetyl-CoA carboxylase carboxyl transferase subunit alpha: accA (TERTU_1077); acetyl-CoA carboxylase carboxyl transferase subunit beta: accD (TERTU_2493); acetyl-CoA carboxylase biotin carboxyl carrier protein: accB (TERTU_3079).
3-Hydroxypropionyl-CoA => Propenoyl-CoA. 3-Hydroxypropionyl-CoA <=> Propenoyl-CoA + H2O (R03045, EC 4.2.1.17). Catalysed by 3-hydroxyacyl-CoA dehydrogenase / enoyl-CoA hydratase / 3-hydroxybutyryl-CoA epimerase / enoyl-CoA isomerase: fadB (TERTU_1620).
Crotonoyl-CoA <=> (S)-3-Hydroxybutanoyl-CoA. (S)-3-Hydroxybutanoyl-CoA <=> Crotonoyl-CoA + H2O (R03026, EC 4.2.1.17). Catalysed by 3-hydroxyacyl-CoA dehydrogenase / enoyl-CoA hydratase / 3-hydroxybutyryl-CoA epimerase / enoyl-CoA isomerase: fadB.
(S)-3-Hydroxybutanoyl-CoA <=> Acetoacetyl-CoA. (S)-3-Hydroxybutanoyl-CoA + NAD+ <=> Acetoacetyl-CoA + NADH + H+ (R01975, EC 1.1.1.35). Catalysed by 3-hydroxyacyl-CoA dehydrogenase / enoyl-CoA hydratase / 3-hydroxybutyryl-CoA epimerase / enoyl-CoA isomerase: fadB.
Acetoacetyl-CoA <=> Acetyl-CoA. 2 Acetyl-CoA <=> CoA + Acetoacetyl-CoA (R00238, EC 2.3.1.9). Catalysed by acetyl-CoA C-acetyltransferase: TERTU_3669.
Acetoacetyl-CoA <=> (R)-3-Hydroxybutanoyl-CoA. (R)-3-Hydroxybutanoyl-CoA + NADP+ <=> Acetoacetyl-CoA + NADPH + H+ (R01977, EC 1.1.1.36). Catalysed by acetoacetyl-CoA reductase: phbB (TERTU_2753).
Hydrogen peroxide => Oxygen. 2 Hydrogen peroxide <=> Oxygen + 2 H2O (R00009, EC 1.11.1.6). Catalysed by catalase: TERTU_4375.
Glycine => L-Serine. 5,10-Methylenetetrahydrofolate + Glycine + H2O <=> Tetrahydrofolate + L-Serine (R00945, EC 2.1.2.1). Catalysed by glycine hydroxymethyltransferase: glyA (TERTU_3707).
D-Glycerate => 3-Phospho-D-glycerate. ATP + D-Glycerate <=> ADP + 3-Phospho-D-glycerate (R01514, EC 2.7.1.31). Catalysed by D-glycerate 3-kinase: TERTU_3164.
Acetate => Acetyl-CoA. ATP + Acetate + CoA <=> AMP + Diphosphate + Acetyl-CoA (R00235, EC 6.2.1.1). Catalysed by acetyl-CoA synthetase: acsA (TERTU_0557).
10-Formyltetrahydrofolate => 5,10-Methenyltetrahydrofolate. 5,10-Methenyltetrahydrofolate + H2O <=> 10-Formyltetrahydrofolate + H+ (R01655, EC 3.5.4.9). Catalysed by methylenetetrahydrofolate dehydrogenase (NADP+) / methenyltetrahydrofolate cyclohydrolase: folD (TERTU_1926).
5,10-Methenyltetrahydrofolate => 5,10-Methylenetetrahydrofolate. 5,10-Methylenetetrahydrofolate + NADP+ <=> 5,10-Methenyltetrahydrofolate + NADPH (R01220, EC 1.5.1.5). Catalysed by methylenetetrahydrofolate dehydrogenase (NADP+) / methenyltetrahydrofolate cyclohydrolase: folD.
5,10-Methylenetetrahydrofolate => 5-Methyltetrahydrofolate. 5-Methyltetrahydrofolate + NAD+ <=> 5,10-Methylenetetrahydrofolate + NADH + H+ (R07168, EC 1.5.1.54). Catalysed by methylenetetrahydrofolate reductase (NADH): metF (TERTU_3978).
(S)-Malate <=> Pyruvate + CO2. (S)-Malate + NADP+ <=> Pyruvate + CO2 + NADPH + H+ (R00216, EC 1.1.1.40). Catalysed by malate dehydrogenase (oxaloacetate-decarboxylating)(NADP+): TERTU_1358.
D-Ribose 5-phosphate <=> 5-Phospho-alpha-D-ribose 1-diphosphate. ATP + D-Ribose 5-phosphate <=> AMP + 5-Phospho-alpha-D-ribose 1-diphosphate (R01049, EC 2.7.6.1). Catalysed by ribose-phosphate pyrophosphokinase: TERTU_3851.
(Z)-But-2-ene-1,2,3-tricarboxylate <=> (2S,3R)-3-Hydroxybutane-1,2,3-tricarboxylate. (2S,3R)-3-Hydroxybutane-1,2,3-tricarboxylate <=> (Z)-But-2-ene-1,2,3-tricarboxylate + H2O (R04425, EC 4.2.1.99). Catalysed by aconitate hydratase 2 / 2-methylisocitrate dehydratase: acnB; aconitate hydratase A / 2-methylisocitrate dehydratase: acnA.
Crotonoyl-CoA => Butanoyl-CoA. Butanoyl-CoA + NAD+ <=> Crotonoyl-CoA + NADH + H+ (R01171, EC 1.3.1.44). Catalysed by enoyl-[acyl-carrier protein] reductase / trans-2-enoyl-CoA reductase (NAD+): TERTU_0977.
2-Oxoglutarate => Succinyl-CoA. 2-Oxoglutarate + CoA + NAD+ <=> Succinyl-CoA + CO2 + NADH + H+ (R08549, EC 1.2.1.105). Catalysed by 2-oxoglutarate dehydrogenase E1 component: sucA; dihydrolipoyl dehydrogenase: lpdA; 2-oxoglutarate dehydrogenase E2 component (dihydrolipoamide succinyltransferase): sucB.
alpha-D-Glucose 6-phosphate <=> beta-D-Fructose 6-phosphate (R02740, EC 5.3.1.9). Catalysed by glucose-6-phosphate isomerase: pgi.
L-Serine => Ammonia + Pyruvate. L-Serine <=> Pyruvate + Ammonia (R00220, EC 4.3.1.19). Catalysed by threonine dehydratase: ilvA (TERTU_0391).
D-Gluconic acid => 6-Phospho-D-gluconate. ATP + D-Gluconic acid <=> ADP + 6-Phospho-D-gluconate (R01737, EC 2.7.1.12). Catalysed by gluconokinase: TERTU_0848.
Formaldehyde => Formate. S-Formylglutathione + H2O <=> Formate + Glutathione (R00527, EC 3.1.2.12). Catalysed by S-formylglutathione hydrolase: fghA_1 (TERTU_0453), fghA_2 (TERTU_4339).
Formaldehyde => Formate. S-(Hydroxymethyl)glutathione + NAD+ <=> S-Formylglutathione + NADH + H+ (R06983, EC 1.1.1.284). Catalysed by S-(hydroxymethyl)glutathione dehydrogenase / alcohol dehydrogenase: TERTU_0454.
Formamide => Formate + Ammonia. Formamide + H2O <=> Formate + Ammonia (R00524, EC 3.5.1.49). Catalysed by formamidase: TERTU_4262.
D-Glucono-1,5-lactone => D-Gluconic acid. D-Glucono-1,5-lactone + H2O <=> D-Gluconic acid (R01519, EC 3.1.1.17). Catalysed by gluconolactonase: TERTU_0525.

Modules complete in this genome
Serine biosynthesis, glycerate-3P => serine (M00020)
Cysteine biosynthesis, serine => cysteine (M00021)
Citrate cycle, first carbon oxidation, oxaloacetate => 2-oxoglutarate (M00010)
Citrate cycle, second carbon oxidation, 2-oxoglutarate => oxaloacetate (M00011)
Glyoxylate cycle (M00012)
Glycolysis, core module involving three-carbon compounds (M00002)
PRPP biosynthesis, ribose-5P => PRPP (M00005)
Glycolysis (Embden-Meyerhof pathway), glucose => pyruvate (M00001)
Pentose phosphate pathway, non-oxidative phase, fructose-6P => ribose-5P (M00007)
Citrate cycle (TCA cycle, Krebs cycle) (M00009)
Glycine cleavage system (M00621)
Phosphate acetyltransferase-acetate kinase pathway, acetyl-CoA => acetate (M00579)
CAM (Crassulacean acid metabolism), dark (M00168)
Pyruvate oxidation, pyruvate => acetyl-CoA (M00307)
